Glutamate metabolism in Klebsiella oxytoca 10 5245
Subsystem of AGORA2 Klebsiella oxytoca 10 5245, a genome-scale metabolic model of Klebsiella oxytoca 10 5245, version 2.01. It holds 11 reactions and 17 genes.
Reactions are grouped by the subsystem they have in other AGORA2 strains.

reaction | equation | compartment | EC | gene rule | PMID
glutamate racemase | D-Glutamate <=> L-glutamate | cytoplasm | 5.1.1.3 | 883120.3.5084.peg | -
4-aminobutyrate transaminase | 4-Aminobutanoate + 2-Oxoglutarate <=> L-glutamate + Succinic semialdehyde | cytoplasm | 2.6.1.19 | HMPREF9689_RS05900 | -
L-Alanine Transaminase | 2-Oxoglutarate + L-alanine <=> L-glutamate + Pyruvate | cytoplasm | 2.6.1.2 | 883120.3.3200.peg | -
Glutamine Synthetase | ATP + L-glutamate + Ammonium => ADP + L-glutamine + H+ + phosphate | cytoplasm | 6.3.1.2 | 883120.3.4980_18.peg | -
glutaminase | L-glutamine + H2O => L-glutamate + Ammonium | cytoplasm | 1.4.1.13, 1.4.7.1, 3.5.1.2, 3.5.1.38, 4.3.3.6, 6.3.4.2, 6.3.5.2, 6.3.5.4, 6.3.5.5 | 883120.3.1041.peg or 883120.3.2267.peg | -
glutamate dehydrogenase (NAD) | L-glutamate + H2O + NAD+ => 2-Oxoglutarate + H+ + NADH + Ammonium | cytoplasm | 1.4.1.4 | 883120.3.1883.peg | -
glutamate dehydrogenase (NADP) | L-glutamate + H2O + NADP+ <=> 2-Oxoglutarate + H+ + NADPH + Ammonium | cytoplasm | 1.4.1.4 | 883120.3.1642_8.peg or 883120.3.1883.peg | -
L-Glutamate:NADP+ oxidoreductase (transaminating) | 2 L-glutamate + NADP+ <=> 2-Oxoglutarate + L-glutamine + H+ + NADPH | cytoplasm | 1.4.1.13 | (HMPREF9689_RS11955 or HMPREF9689_RS06850 or HMPREF9689_RS15035) and HMPREF9689_RS06855 | -
glutamate synthase (NADH2) | 2-Oxoglutarate + L-glutamine + H+ + NADH => 2 L-glutamate + NAD+ | cytoplasm | 1.4.1.13 | 883120.3.2682_2.peg or 883120.3.3330_2.peg or 883120.3.4393_1.peg or 883120.3.4394_2.peg | -
1-pyrroline-5-carboxylate dehydrogenase | 1-Pyrroline-5-carboxylate + 2 H2O + NAD+ => L-glutamate + H+ + NADH | cytoplasm | 1.5.1.12 | HMPREF9689_RS20710 | -
1-pyrroline-5-carboxylate dehydrogenase | L-Glutamate 5-semialdehyde + H2O + NAD+ => L-glutamate + 2 H+ + NADH | cytoplasm | 1.5.1.12 | HMPREF9689_RS20710 | -

Genes: HMPREF9689_RS05900, 883120.3.3200.peg, 883120.3.4980_18.peg, 883120.3.1883.peg, 883120.3.1642_8.peg, 883120.3.1041.peg, 883120.3.2267.peg, HMPREF9689_RS11955, HMPREF9689_RS06850, HMPREF9689_RS15035, HMPREF9689_RS06855, 883120.3.5084.peg, 883120.3.2682_2.peg, 883120.3.3330_2.peg, 883120.3.4393_1.peg, 883120.3.4394_2.peg, HMPREF9689_RS20710